One subsystem of SRR9220590.asm1 (Gibbons-Lab/2021_microbiome_course_data), a genome-scale metabolic model of an organism or community that the file does not name: 28 reactions and 1 gene.
The model file names no subsystems; reactions are grouped by the subsystem or pathway that their identifiers have in BiGG, VMH, KEGG or MetaCyc, so a group may be only a fragment of its pathway.

- (R)-3-Hydroxyoctanoyl-[acyl-carrier protein] + CoA ⇌ Acyl carrier protein + (R)-Hydroxyoctanoyl-CoA in the cytosol. 3 Hydroxyacyl ACPCoA Transacylase, no gene assigned. MetaNetX MNXR94875.
- 3-Oxooctanoyl-CoA + H+ + NADPH ⇌ (R)-Hydroxyoctanoyl-CoA + NADP+ in the cytosol. 3R  3 Hydroxyacyl CoANADP oxidoreductase (EC 1.1.1.36), encoded by k141_4_62. MetaNetX MNXR104024.
- 3 Hydroxy 4Z decenic acid + ATP + CoA → 3 Hydroxy 4Z decenoyl CoA + AMP + Diphosphate in the cytosol. R 3 Hydroxyacid Acyl CoA Synthetase  C101, no gene assigned.
- 3 Hydroxy 4Z decenoyl CoA ⇌ 2 trans 4 cis decadienoyl CoA + H2O in the cytosol. 3 hydroxyacyl Coa dehydratase   R  3 hydroxy  4Z  decenyl CoA, no gene assigned.
- 3-Oxodecanoyl-CoA + H+ + NADPH ⇌ (R)-Hydroxydecanoyl-CoA + NADP+ in the cytosol. 3R  3 Hydroxyacyl CoANADP oxidoreductase (EC 1.1.1.36), encoded by k141_4_62. MetaNetX MNXR104020.
- (R)-Hydroxydecanoyl-CoA ⇌ Trans-Dec-2-enoyl-CoA + H2O in the cytosol. 3 hydroxyacyl Coa dehydratase   3R  3 hydroxydecanoyl CoA, no gene assigned.
- (R)-Hydroxydecanoyl-CoA + H2O → 3 hydroxydecanoic acid + CoA + H+ in the cytosol. R hydroxy acyl CoA thioesterase  C100, no gene assigned.
- 3-Oxododecanoyl-CoA + H+ + NADPH ⇌ (R)-3-Hydroxydodecanoyl-CoA + NADP+ in the cytosol. R  Hydroxyacyl CoANADP oxidoreductase, encoded by k141_4_62. Rhea 45848, 45849; MetaNetX MNXR104021.
- 3 oxo 5Z dodedecenyl CoA + H+ + NADPH ⇌ (R)-Hydroxydodecanoyl-5-en-CoA + NADP+ in the cytosol. R  Hydroxyacyl CoANADP oxidoreductase, encoded by k141_4_62.
- 3 oxo 6Z dodedecenyl CoA + H+ + NADPH ⇌ 3 hydroxy 6Z dodedecenyl CoA + NADP+ in the cytosol. R  Hydroxyacyl CoANADP oxidoreductase, encoded by k141_4_62.
- 3-Oxotetradecanoyl-CoA + H+ + NADPH ⇌ (R)-3-hydroxytetradecanoyl-coa + NADP+ in the cytosol. 3R  3 Hydroxyacyl CoANADP oxidoreductase (EC 1.1.1.36), encoded by k141_4_62. MetaNetX MNXR104022.
- (R)-3-hydroxytetradecanoyl-coa ⇌ H2O + Trans-Tetradec-2-enoyl-CoA in the cytosol. 3 hydroxyacyl Coa dehydratase   3R  3 hydroxytetradecanoyl CoA, no gene assigned.
- (R)-3-hydroxytetradecanoyl-coa + H2O → 3 Hydroxytetradecanoic acid + CoA + H+ in the cytosol. R hydroxy acyl CoA thioesterase  C140, no gene assigned.
- 3 oxo 5Z tetradecenyl CoA + H+ + NADPH ⇌ 3 hydroxy 5Z tetradecenyl CoA + NADP+ in the cytosol. R  Hydroxyacyl CoANADP oxidoreductase, encoded by k141_4_62.
- 3 oxo 7Z tetradecenyl CoA + H+ + NADPH ⇌ (R)-3-hydroxy-cis-myristol-7-eoyl-CoA + NADP+ in the cytosol. R  Hydroxyacyl CoANADP oxidoreductase, encoded by k141_4_62.
- 3 oxo 5Z 8Z tetradec dienyl CoA + H+ + NADPH ⇌ 3 hydroxy 5Z 8Z tetradecedienyl CoA + NADP+ in the cytosol. R  Hydroxyacyl CoANADP oxidoreductase, encoded by k141_4_62.
- 3-Oxohexanoyl-CoA + H+ + NADPH ⇌ (R)-Hydroxyhexanoyl-CoA + NADP+ in the cytosol. 3R  3 Hydroxyacyl CoANADP oxidoreductase (EC 1.1.1.36), encoded by k141_4_62. MetaNetX MNXR104023.
- (R)-Hydroxyhexanoyl-CoA ⇌ H2O + Trans-Hex-2-enoyl-CoA in the cytosol. 3 hydroxyacyl Coa dehydratase   3R  3 hydroxyhexanoyl CoA, no gene assigned.
- 3 oxoheptanoyl CoA + H+ + NADPH ⇌ 3 Hydroxyheptanoyl CoA + NADP+ in the cytosol. 3R  3 Hydroxyacyl CoANADP oxidoreductase, encoded by k141_4_62.
- 3 Oxononanoyl CoA + H+ + NADPH ⇌ 3 Hydroxynonanoyl CoA + NADP+ in the cytosol. 3R  3 Hydroxyacyl CoANADP oxidoreductase, encoded by k141_4_62.
- 3 Oxophenyldecanoyl CoA + H+ + NADPH ⇌ 3 Hydroxyphenyldecanoyl CoA + NADP+ in the cytosol. R  Hydroxyacyl CoANADP oxidoreductase, encoded by k141_4_62.
- 3 Oxophenylbutanoyl CoA + H+ + NADPH ⇌ 3 Hydroxyphenylbutanoyl CoA + NADP+ in the cytosol. R  Hydroxyacyl CoANADP oxidoreductase, encoded by k141_4_62.
- 3 Oxophenylpentanoyl CoA + H+ + NADPH ⇌ 3 Hydroxyphenylpentanoyl CoA + NADP+ in the cytosol. R  Hydroxyacyl CoANADP oxidoreductase, encoded by k141_4_62.
- 3 Oxophenylhexanoyl CoA + H+ + NADPH ⇌ 3 Hydroxyphenylhexanoyl CoA + NADP+ in the cytosol. R  Hydroxyacyl CoANADP oxidoreductase, encoded by k141_4_62.
- 3 Oxophenylheptanoyl CoA + H+ + NADPH ⇌ 3 Hydroxyphenylheptanoyl CoA + NADP+ in the cytosol. R  Hydroxyacyl CoANADP oxidoreductase, encoded by k141_4_62.
- 3 Oxophenyloctanoyl CoA + H+ + NADPH ⇌ 3 Hydroxyphenyloctanoyl CoA + NADP+ in the cytosol. R  Hydroxyacyl CoANADP oxidoreductase, encoded by k141_4_62.
- 3 Oxophenylnonanoyl CoA + H+ + NADPH ⇌ 3 Hydroxyphenylnonanoyl CoA + NADP+ in the cytosol. R  Hydroxyacyl CoANADP oxidoreductase, encoded by k141_4_62.
- 3 Oxo 6 acetylthiohexanoyl CoA + H+ + NADPH ⇌ 3 Hydroxy 6 acetylthiohexanoyl CoA + NADP+ in the cytosol. R  Hydroxyacyl CoANADP oxidoreductase, encoded by k141_4_62.

Subsystem: PHAs Metabolism